Reactions with no subsystem in Blautia sp. CAG:237 (metagenomic species pangenome msp_0189) (part 3 of 3)
Subsystem of Gut microbiome atlas model msp_0189, a genome-scale metabolic model of Blautia sp. CAG:237 (metagenomic species pangenome msp_0189). It holds 489 reactions.

- ATP + 1,2-Diacyl-sn-glycerol didodecanoyl → ADP + 1,2-didodecanoyl-sn-glycerol 3-phosphate in the cytosol. diacylglycerol kinase (n-C12:0) (EC 2.7.1.107), no gene assigned.
- ATP + 1,2-Diacyl-sn-glycerol ditetradecanoyl → ADP + 1,2-ditetradecanoyl-sn-glycerol 3-phosphate in the cytosol. diacylglycerol kinase (n-C14:0) (EC 2.7.1.107), no gene assigned.
- ATP + 1,2-Diacyl-sn-glycerol ditetradec-7-enoyl → ADP + 1,2-ditetradec-7-enoyl-sn-glycerol 3-phosphate in the cytosol. diacylglycerol kinase (n-C14:1) (EC 2.7.1.107), no gene assigned.
- ATP + 1,2-Diacyl-sn-glycerol dihexadecanoyl → ADP + 1,2-dihexadecanoyl-sn-glycerol 3-phosphate in the cytosol. diacylglycerol kinase (n-C16:0) (EC 2.7.1.107), no gene assigned.
- ATP + 1,2-Diacyl-sn-glycerol dihexadec-9-enoyl → ADP + 1,2-dihexadec-9-enoyl-sn-glycerol 3-phosphate in the cytosol. diacylglycerol kinase (n-C16:1) (EC 2.7.1.107), no gene assigned.
- ATP + 1,2-Diacyl-sn-glycerol dioctadecanoyl → ADP + 1,2-dioctadecanoyl-sn-glycerol 3-phosphate in the cytosol. diacylglycerol kinase (n-C18:0) (EC 2.7.1.107), no gene assigned.
- ATP + 1,2-Diacyl-sn-glycerol dioctadec-11-enoyl → ADP + 1,2-dioctadec-11-enoyl-sn-glycerol 3-phosphate in the cytosol. diacylglycerol kinase (n-C18:1) (EC 2.7.1.107), no gene assigned.
- NADH + H+ + trans-3-cis-5-dodecenoyl-[acyl-carrier protein] → NAD + cis-dodec-5-enoyl-[acyl-carrier protein] in the cytosol. enoyl-[acyl-carrier-protein] reductase (NADH) (n-C12:1) (EC 1.3.1.9), no gene assigned.
- NADH + H+ + trans-3-cis-7-myristoleoyl-[acyl-carrier protein] → NAD + Tetradecenoyl-ACP in the cytosol. enoyl-[acyl-carrier-protein] reductase (NADH) (n-C14:1) (EC 1.3.1.9), no gene assigned.
- H2O + Tetradecenoyl-ACP → H+ + ACP + tetradecenoate in the cytosol. fatty-acyl-ACP hydrolase (EC 3.1.2.14), no gene assigned.
- NADH + H+ + trans-3-cis-9-palmitoleoyl-[acyl-carrier protein] → NAD + Hexadecenoyl-ACP in the cytosol. enoyl-[acyl-carrier-protein] reductase (NADH) (n-C16:1) (EC 1.3.1.9), no gene assigned.
- H2O + Hexadecenoyl-ACP → H+ + ACP + hexadecenoate in the cytosol. fatty-acyl-ACP hydrolase (EC 3.1.2.14), no gene assigned.
- NADH + H+ + trans-octadec-2-enoyl-[acyl-carrier protein] → NAD + Octadecanoyl-ACP in the cytosol. enoyl-[acyl-carrier-protein] reductase (NADH) (n-C18:0) (EC 1.3.1.9), no gene assigned.
- NADH + H+ + trans-3-cis-11-vacceoyl-[acyl-carrier protein] → NAD + Octadecenoyl-ACP in the cytosol. enoyl-[acyl-carrier-protein] reductase (NADH) (n-C18:1) (EC 1.3.1.9), no gene assigned.
- H2O + Octadecenoyl-ACP → H+ + ACP + octadecenoate in the cytosol. fatty-acyl-ACP hydrolase (EC 3.1.2.14), no gene assigned.
- ATP + CoA + H+ + Decanoate → PPi + AMP + Decanoyl-CoA in the cytosol. fatty-acid-CoA ligase (decanoate transport via vectoral Co-A coupling) (EC 6.2.1.3), no gene assigned.
- ATP + CoA + H+ + Hexanoate → PPi + AMP + Hexanoyl-CoA in the cytosol. fatty-acid-CoA ligase (hexanoate transport via vectoral Co-A coupling) (EC 6.2.1.3), no gene assigned.
- ATP + CoA + H+ + octanoate → PPi + AMP + Octanoyl-CoA in the cytosol. fatty-acid-CoA ligase (octanoate transport via vectoral Co-A coupling) (EC 6.2.1.3), no gene assigned.
- H2O + Glycerophosphoserine → L-Serine + Glycerol-3-phosphate in the cytosol. Glycerophosphodiester phosphodiesterase (Glycerophosphoserine) (EC 3.1.4.46), no gene assigned.
- L-Serine + CDP-diacylglycerol → CMP + phosphatidylserine (Ecoli) in the cytosol. Phosphatidylserine syntase (Ecoli) (EC 2.7.8.8), no gene assigned.
- H+ + phosphatidylserine (Ecoli) → CO2 + Phosphatidylethanolamine (Ecoli) in the cytosol. Phosphatidylserine decarboxylase (Ecoli) (EC 4.1.1.65), no gene assigned.
- H2O + 1-Acyl-sn-glycero-3-phosphoethanolamine dodecanoyl → H+ + Glycerophosphoethanolamine + ddca in the cytosol. Lysophospholipase L1 (2-acylglycerophosphoethanolamine, n-C12:0) (periplasm) (EC 3.1.1.5), no gene assigned.
- H2O + 1-Acyl-sn-glycero-3-phosphoethanolamine tetradecanoyl → H+ + Glycerophosphoethanolamine + Myristic acid in the cytosol. Lysophospholipase L1 (2-acylglycerophosphoethanolamine, n-C14:0) (periplasm) (EC 3.1.1.5), no gene assigned.
- H2O + 1-Acyl-sn-glycero-3-phosphoethanolamine tetradec-7-enoyl → H+ + Glycerophosphoethanolamine + tetradecenoate in the cytosol. Lysophospholipase L1 (2-acylglycerophosphoethanolamine, n-C14:1) (periplasm) (EC 3.1.1.5), no gene assigned.
- H2O + 1-Acyl-sn-glycero-3-phosphoethanolamine hexadecanoyl → H+ + Palmitate + Glycerophosphoethanolamine in the cytosol. Lysophospholipase L1 (2-acylglycerophosphoethanolamine, n-C16:0) (periplasm) (EC 3.1.1.5), no gene assigned.
- H2O + 1-Acyl-sn-glycero-3-phosphoethanolamine hexadec-9-enoyl → H+ + Glycerophosphoethanolamine + hexadecenoate in the cytosol. Lysophospholipase L1 (2-acylglycerophosphoethanolamine, n-C16:1) (periplasm) (EC 3.1.1.5), no gene assigned.
- H2O + H+ + L-2-Lysophosphatidylethanolamine → Glycerophosphoethanolamine + ocdca in the cytosol. Lysophospholipase L1 (2-acylglycerophosphoethanolamine, n-C18:0) (periplasm) (EC 3.1.1.5), no gene assigned.
- H2O + L-2-Lysophosphatidylethanolamine → H+ + Glycerophosphoethanolamine + octadecenoate in the cytosol. Lysophospholipase L1 (2-acylglycerophosphoethanolamine, n-C18:1) (periplasm) (EC 3.1.1.5), no gene assigned.
- H2O + 1-Acyl-sn-glycero-3-phosphoglycerol dodecanoyl → H+ + ddca + Glycerophosphoglycerol in the cytosol. Lysophospholipase L1 (2-acylglycerophosphoglycerol, n-C12:0) (periplasm) (EC 3.1.1.5), no gene assigned.
- H2O + Glycerophosphoglycerol → Glycerol-3-phosphate + Glycerol in the cytosol. Glycerophosphodiester phosphodiesterase (Glycerophosphoglycerol) (EC 3.1.4.46), no gene assigned.
- H2O + 1-Acyl-sn-glycero-3-phosphoglycerol tetradecanoyl → H+ + Glycerophosphoglycerol + Myristic acid in the cytosol. Lysophospholipase L1 (2-acylglycerophosphoglycerol, n-C14:0) (periplasm) (EC 3.1.1.5), no gene assigned.
- H2O + 1-Acyl-sn-glycero-3-phosphoglycerol tetradec-7-enoyl → H+ + Glycerophosphoglycerol + tetradecenoate in the cytosol. Lysophospholipase L1 (2-acylglycerophosphoglycerol, n-C14:1) (periplasm) (EC 3.1.1.5), no gene assigned.
- H2O + 1-Acyl-sn-glycero-3-phosphoglycerol hexadecanoyl → H+ + Palmitate + Glycerophosphoglycerol in the cytosol. Lysophospholipase L1 (2-acylglycerophosphoglycerol, n-C16:0) (periplasm) (EC 3.1.1.5), no gene assigned.
- H2O + 1-Acyl-sn-glycero-3-phosphoglycerol hexadec-9-enoyl → H+ + Glycerophosphoglycerol + hexadecenoate in the cytosol. Lysophospholipase L1 (2-acylglycerophosphoglycerol, n-C16:1) (periplasm) (EC 3.1.1.5), no gene assigned.
- H2O + 1-Acyl-sn-glycero-3-phosphoglycerol octadecanoyl → H+ + ocdca + Glycerophosphoglycerol in the cytosol. Lysophospholipase L1 (2-acylglycerophosphoglycerol, n-C18:0) (periplasm) (EC 3.1.1.5), no gene assigned.
- H2O + 1-Acyl-sn-glycero-3-phosphoglycerol octadec-11-enoyl → H+ + Glycerophosphoglycerol + octadecenoate in the cytosol. Lysophospholipase L1 (2-acylglycerophosphoglycerol, n-C18:1) (periplasm) (EC 3.1.1.5), no gene assigned.
- H2O + 2-dodecanoyl-sn-glycerol 3-phosphate → H+ + Glycerol-3-phosphate + ddca in the cytosol. Lysophospholipase L2 (2-acylglycerophosphotidate, n-C12:0) (EC 3.1.1.5), no gene assigned.
- H2O + 2-tetradecanoyl-sn-glycerol 3-phosphate → H+ + Glycerol-3-phosphate + Myristic acid in the cytosol. Lysophospholipase L2 (2-acylglycerophosphotidate, n-C14:0) (EC 3.1.1.5), no gene assigned.
- H2O + 2-tetradec-7-enoyl-sn-glycerol 3-phosphate → H+ + Glycerol-3-phosphate + tetradecenoate in the cytosol. Lysophospholipase L2 (2-acylglycerophosphotidate, n-C14:1) (EC 3.1.1.5), no gene assigned.
- H2O + 2-hexadecanoyl-sn-glycerol 3-phosphate → H+ + Glycerol-3-phosphate + Palmitate in the cytosol. Lysophospholipase L2 (2-acylglycerophosphotidate, n-C16:0) (EC 3.1.1.5), no gene assigned.
- H2O + 2-hexadec-9-enoyl-sn-glycerol 3-phosphate → H+ + Glycerol-3-phosphate + hexadecenoate in the cytosol. Lysophospholipase L2 (2-acylglycerophosphotidate, n-C16:1) (EC 3.1.1.5), no gene assigned.
- H2O + 2-octadecanoyl-sn-glycerol 3-phosphate → H+ + Glycerol-3-phosphate + ocdca in the cytosol. Lysophospholipase L2 (2-acylglycerophosphotidate, n-C18:0) (EC 3.1.1.5), no gene assigned.
- H2O + 2-octadec-11-enoyl-sn-glycerol 3-phosphate → H+ + Glycerol-3-phosphate + octadecenoate in the cytosol. Lysophospholipase L2 (2-acylglycerophosphotidate, n-C18:1) (EC 3.1.1.5), no gene assigned.
- H2O + 2-Acyl-sn-glycero-3-phosphoethanolamine dodecanoyl → H+ + Glycerophosphoethanolamine + ddca in the cytosol. Lysophospholipase L2 (2-acylglycerophosphoethanolamine, n-C12:0) (EC 3.1.1.5), no gene assigned.
- H2O + 2-Acyl-sn-glycero-3-phosphoethanolamine tetradecanoyl → H+ + Glycerophosphoethanolamine + Myristic acid in the cytosol. Lysophospholipase L2 (2-acylglycerophosphoethanolamine, n-C14:0) (EC 3.1.1.5), no gene assigned.
- H2O + 2-Acyl-sn-glycero-3-phosphoethanolamine tetradec-7-enoyl → H+ + Glycerophosphoethanolamine + tetradecenoate in the cytosol. Lysophospholipase L2 (2-acylglycerophosphoethanolamine, n-C14:1) (EC 3.1.1.5), no gene assigned.
- H2O + 2-Acyl-sn-glycero-3-phosphoethanolamine (n-C16:0) → H+ + Palmitate + Glycerophosphoethanolamine in the cytosol. Lysophospholipase L2 (2-acylglycerophosphoethanolamine, n-C16:0) (EC 3.1.1.5), no gene assigned.
- H2O + 2-Acyl-sn-glycero-3-phosphoethanolamine hexadec-9-enoyl → H+ + Glycerophosphoethanolamine + hexadecenoate in the cytosol. Lysophospholipase L2 (2-acylglycerophosphoethanolamine, n-C16:1) (EC 3.1.1.5), no gene assigned.
- H2O + 2-Acyl-sn-glycero-3-phosphoethanolamine (n-C18:0) → H+ + Glycerophosphoethanolamine + ocdca in the cytosol. Lysophospholipase L2 (2-acylglycerophosphoethanolamine, n-C18:0) (EC 3.1.1.5), no gene assigned.
- H2O + 2-Acyl-sn-glycero-3-phosphoethanolamine octadec-11-enoyl → H+ + Glycerophosphoethanolamine + octadecenoate in the cytosol. Lysophospholipase L2 (2-acylglycerophosphoethanolamine, n-C18:1) (EC 3.1.1.5), no gene assigned.
- H2O + 2-Acyl-sn-glycero-3-phosphoglycerol dodecanoyl → H+ + ddca + Glycerophosphoglycerol in the cytosol. Lysophospholipase L2 (2-acylglycerophosphoglycerol, n-C12:0) (EC 3.1.1.5), no gene assigned.
- H2O + 2-Acyl-sn-glycero-3-phosphoglycerol tetradecanoyl → H+ + Glycerophosphoglycerol + Myristic acid in the cytosol. Lysophospholipase L2 (2-acylglycerophosphoglycerol, n-C14:0) (EC 3.1.1.5), no gene assigned.
- H2O + 2-Acyl-sn-glycero-3-phosphoglycerol tetradec-7-enoyl → H+ + Glycerophosphoglycerol + tetradecenoate in the cytosol. Lysophospholipase L2 (2-acylglycerophosphoglycerol, n-C14:1) (EC 3.1.1.5), no gene assigned.
- H2O + 2-Acyl-sn-glycero-3-phosphoglycerol hexadecanoyl → H+ + Palmitate + Glycerophosphoglycerol in the cytosol. Lysophospholipase L2 (2-acylglycerophosphoglycerol, n-C16:0) (EC 3.1.1.5), no gene assigned.
- H2O + 2-Acyl-sn-glycero-3-phosphoglycerol hexadec-9-enoyl → H+ + Glycerophosphoglycerol + hexadecenoate in the cytosol. Lysophospholipase L2 (2-acylglycerophosphoglycerol, n-C16:1) (EC 3.1.1.5), no gene assigned.
- H2O + 2-Acyl-sn-glycero-3-phosphoglycerol octadecanoyl → H+ + ocdca + Glycerophosphoglycerol in the cytosol. Lysophospholipase L2 (2-acylglycerophosphoglycerol, n-C18:0) (EC 3.1.1.5), no gene assigned.
- H2O + 2-Acyl-sn-glycero-3-phosphoglycerol octadec-11-enoyl → H+ + Glycerophosphoglycerol + octadecenoate in the cytosol. Lysophospholipase L2 (2-acylglycerophosphoglycerol, n-C18:1) (EC 3.1.1.5), no gene assigned.
- ATP + L-Lysine + H+ + tRNA(Lys) → PPi + AMP + L-Lysine-tRNA (Lys) in the cytosol. Lysyl-tRNA synthetase (EC 6.1.1.6), no gene assigned.
- H2O + two disacharide linked murein units, pentapeptide crosslinked tetrapeptide (A2pm->D-ala) (middle of chain) ⇌ Ala-Ala + two disacharide linked murein units, tripeptide crosslinked tetrapeptide (A2pm->D-ala) (middle of chain) in the cytosol. murein L,D-carboxypeptidase (murein5px4p) (periplasm) (EC 3.4.17.13), no gene assigned.
- H2O + two linked disacharide pentapeptide murein units (uncrosslinked, middle of chain) ⇌ Ala-Ala + two linked disacharide pentapeptide and tripeptide murein units (uncrosslinked, middle of chain) in the cytosol. murein L,D-carboxypeptidase (murein5p5p) (periplasm) (EC 3.4.17.13), no gene assigned.
- H2O + dIMP → Phosphate + H+ + Deoxyinosine in the cytosol. 5'-nucleotidase (dIMP) (EC 3.1.3.5), no gene assigned.
- H2O + GTP → H+ + Guanosine + Triphosphate in the cytosol. Nucleoside triphosphate tripolyhydrolase (EC 3.1.5.1), no gene assigned.
- 3-phosphoadenylylsulfate + glutaredoxin (reduced) → Adenosine 3-5-bisphosphate + Sulfite + glutaredoxin (oxidized) in the cytosol. phosphoadenylyl-sulfate reductase (glutaredoxin) (EC 1.8.4.8), no gene assigned.
- H2O + Adenosine 3-5-bisphosphate → Phosphate + AMP + H+ in the cytosol. Adenosine 3',5'-bisphosphate 3'(2')-phosphohydrolase (EC 3.1.3.7), no gene assigned.
- ATP + Phosphate + H+ ⇌ ADP + PPi in the cytosol. polyphosphate kinase (EC 2.7.4.1), no gene assigned.
- H2O + ATP + GTP + Sulfate → Phosphate + PPi + GDP + APS in the cytosol. Sulfate adenyltransferase (EC 2.7.7.4), no gene assigned.
- H2O + UDP-N-acetylglucosamine → UMP + N-Acetyl-D-glucosamine1-phosphate in the cytosol. UDP-N-acetyl-D-glucosamine pyrophosphohydrolase (periplasm) (EC 3.6.1.45), no gene assigned.
- H2O + N-Acetyl-D-glucosamine1-phosphate → Phosphate + H+ + N-Acetyl-D-glucosamine in the cytosol. N-acetyl-D-glucosamine 1-phosphatase (periplasm) (EC 3.1.3.10), no gene assigned.
- H2O + UDP-galactose → UMP + D-Galactose 1-phosphate in the cytosol. UDPgalactose pyrophosphohydrolase (EC 3.6.1.45), no gene assigned.
- H2O + D-Galactose 1-phosphate → Phosphate + H+ + Galactose in the cytosol. D-galactose 1-phosphatase (EC 3.1.3.10), no gene assigned.
- H2O + UDPglucuronate → UMP + D-Glucuronate 1-phosphate in the cytosol. UDP-D-glucuronate pyrophosphohydrolase (periplasm) (EC 3.6.1.45), no gene assigned.
- NADH + H+ + L-Sorbose → NAD + D-Gulitol in the cytosol. L-sorbitol dehydrogenase (L-sorbose-producing) (EC 1.1.1.14), no gene assigned.
- Amylose ⇌ Glycogen in the cytosol. 1,4-alpha-glucan branching enzyme (EC 2.4.1.18), no gene assigned.
- Phosphate + H+ + Glycogen ⇌ Glucose-1-phosphate + glycogen(n-1) in the cytosol. cpd00155 phosphorylase (EC 2.4.1.1), no gene assigned.
- Phosphate + H+ + branching glycogen ⇌ Glucose-1-phosphate + glycogen(n-1)branch in the cytosol. glycogen phosphorylase (EC 2.4.1.1), no gene assigned.
- ADPglucose + glycogen(n-1) ⇌ ADP + Glycogen in the cytosol. glycogen synthase (ADPGlc) (EC 2.4.1.21), no gene assigned.
- Glycogen ⇌ branching glycogen in the cytosol. 1,4-alpha-glucan branching enzyme (glycogen -> bglycogen) (EC 2.4.1.18), no gene assigned.
- NADH + L-Glutamyl 5-phosphate ⇌ NAD + Phosphate + L-Glutamate5-semialdehyde in the cytosol. glutamate-5-semialdehyde dehydrogenase (EC 1.2.1.41), no gene assigned.
- ATP + CoA + H+ + hexacosanoate → PPi + AMP + Hexacosanoyl-CoA in the cytosol. fatty-acid--CoA ligase (n-C26:0), peroxisomal (EC 6.2.1.3), no gene assigned.
- ATP + CoA + H+ + tetracosanoate → PPi + AMP + Lignoceroyl-CoA in the cytosol. fatty-acid--CoA ligase (n-C24:0), peroxisomal (EC 6.2.1.3), no gene assigned.
- H2O + Octadecynoyl-ACP → H+ + ACP + octadecynoate in the cytosol. fatty-acyl-ACP hydrolase (EC 3.1.2.14), no gene assigned.
- ATP + CoA + H+ + octadecynoate → PPi + AMP + Octadecynoyl-CoA in the cytosol. fatty-acid--CoA ligase (octadecynoate) (EC 6.2.1.3), no gene assigned.
- NADH + H+ + Ubiquinone-6 → NAD + Ubiquinol-6 in the cytosol. NADH dehydrogenase, mitochondrial (EC 1.6.99.3), no gene assigned.
- S + Dethiobiotin → 2 H+ + BIOT in the cytosol. biotin synthase (EC 2.8.1.6), no gene assigned.
- AIR → Phosphate + Glycolaldehyde + Toxopyrimidine in the cytosol. 4-amino-5-hydroxymethyl-2-methylpyrimidine synthetase, no gene assigned.
- 2,3-Dihydroxy-3-methylvalerate → H2O + (R)-2-Oxo-3-methylpentanoate in the cytosol. dihydroxy-acid dehydratase (2,3-dihydroxy-3-methylpentanoate) (EC 4.2.1.9), no gene assigned.
- Starch ⇌ Dextrin in the cytosol. alpha-amylase (EC 3.2.1.1), no gene assigned.
- 2 H2O + Arabinan ⇌ 3 L-Arabinose in the cytosol. alpha-N-arabinofuranosidase (EC 3.2.1.55), no gene assigned.
- H2O + Salicin-6P → D-glucose-6-phosphate + Saligenin in the cytosol. Salicin 6-phosphate glucohydrolase (EC 3.2.1.86), no gene assigned.
- H2O + 1,4-beta-D-Xylan ⇌ Xylose in the cytosol. xylan 1,4-beta-xylosidase (EC 3.2.1.37), no gene assigned.
- ATP + CoA + Fatty acid (Iso-C16:1) → PPi + AMP + Iso-C16:1 CoA in the cytosol. fatty-acid--CoA ligase (Iso-C16:1) (EC 6.2.1.3), no gene assigned.
- ATP + CoA + Fatty acid (Anteiso-C17:1) → PPi + AMP + Anteiso-C17:1 CoA in the cytosol. fatty-acid--CoA ligase (anteiso-C17:1) (EC 6.2.1.3), no gene assigned.
- ATP + CoA + Fatty acid (Iso-C17:1) → PPi + AMP + Iso-C17:1 CoA in the cytosol. fatty-acid--CoA ligase (Iso-C17:1) (EC 6.2.1.3), no gene assigned.
- H2O + CMP + H+ → NH3 + UMP in the cytosol. dCMP deaminase (CMP) (EC 3.5.4.12), no gene assigned.
- NAD + GTP → NADP + GDP in the cytosol. NAD kinase (GTP) (EC 2.7.1.23), no gene assigned.
- NAD + dGTP → NADP + dGDP in the cytosol. NAD kinase (dGTP) (EC 2.7.1.23), no gene assigned.
- NAD + TTP → NADP + dTDP in the cytosol. NAD kinase (dTTP) (EC 2.7.1.23), no gene assigned.
- H2O + ATP + Cbl ⇌ Phosphate + PPi + Calomide in the cytosol. cob(I)alamin adenosyltransferase (EC 2.5.1.17), no gene assigned.
- H2O + Phosphatidylglycerophosphate → Phosphate + H+ + Phospatidylglycerol (Ecoli) in the cytosol. Phosphatidylglycerol phosphate phosphatase (Ecoli) (EC 3.1.3.27), no gene assigned.
- 45 CDPglycerol + N-Acetyl-beta-D-mannosaminyl-1,4-N-acetyl-D- glucosaminyldiphosphoundecaprenol → 45 CMP + Prenol-45n teichoic acid in the cytosol. CDP-glycerol:poly(glycerophosphate) glycerophosphotransferase (EC 2.7.8.12), no gene assigned.
- 45 UDP-glucose + Prenol-45n teichoic acid → 45 UDP + Prenol-45n teichoic acid-glucose substituted in the cytosol. Poly(glycerol-phosphate) alpha-glucosyltransferase (EC 2.4.1.52), no gene assigned.
- Prenol-45n teichoic acid + Peptidoglycan polymer (n-1 subunits) → Undecaprenylphosphate + glycerol teichoic acid (n=45), linked, unsubstituted in the cytosol. Teichoic acid (unsubstituted) export (EC 3.6.3.40), no gene assigned.
- Prenol-45n teichoic acid-alanine substituted + Peptidoglycan polymer (n-1 subunits) → Undecaprenylphosphate + glycerol teichoic acid (n=45), linked, D-ala substituted in the cytosol. Teichoic acid (D-alanine substituted) export (EC 3.6.3.40), no gene assigned.
- CO2 + Diisoheptadecanoylphosphatidylethanolamine → 2 H+ + Diisoheptadecanoylphosphatidylserine in the cytosol. isoheptadecanoyl-phosphatidylserine decarboxylase (EC 4.1.1.65), no gene assigned.
- CO2 + Dianteisoheptadecanoylphosphatidylethanolamine → 2 H+ + Dianteisoheptadecanoylphosphatidylserine in the cytosol. anteisoheptadecanoyl-phosphatidylserine decarboxylase (EC 4.1.1.65), no gene assigned.
- CO2 + Diisotetradecanoylphosphatidylethanolamine → 2 H+ + Diisotetradecanoylphosphatidylserine in the cytosol. isotetradecanoyl-phosphatidylserine decarboxylase (EC 4.1.1.65), no gene assigned.
- CO2 + Diisopentadecanoylphosphatidylethanolamine → 2 H+ + Diisopentadecanoylphosphatidylserine in the cytosol. isopentadecanoyl-phosphatidylserine decarboxylase (EC 4.1.1.65), no gene assigned.
- CO2 + Dianteisopentadecanoylphosphatidylethanolamine → 2 H+ + Dianteisopentadecanoylphosphatidylserine in the cytosol. anteisopentadecanoyl-phosphatidylserine decarboxylase (EC 4.1.1.65), no gene assigned.
- CO2 + Diisohexadecanoylphosphatidylethanolamine → 2 H+ + Diisohexadecanoylphosphatidylserine in the cytosol. isohexadecanoyl-phosphatidylserine decarboxylase (EC 4.1.1.65), no gene assigned.
- ATP + 1,2-Diisoheptadecanoyl-sn-glycerol → ADP + 1,2-diisoheptadecanoyl-sn-glycerol 3-phosphate in the cytosol. isoheptadecanoyl-Diacylglycerol kinase (EC 2.7.1.107), no gene assigned.
- ATP + 1,2-Dianteisoheptadecanoyl-sn-glycerol → ADP + 1,2-dianteisoheptadecanoyl-sn-glycerol 3-phosphate in the cytosol. anteisoheptadecanoyl-Diacylglycerol kinase (EC 2.7.1.107), no gene assigned.
- ATP + 1,2-Diisotetradecanoyl-sn-glycerol → ADP + 1,2-diisotetradecanoyl-sn-glycerol 3-phosphate in the cytosol. isotetradecanoyl-Diacylglycerol kinase (EC 2.7.1.107), no gene assigned.
- ATP + 1,2-Diisopentadecanoyl-sn-glycerol → ADP + 1,2-diisopentadecanoyl-sn-glycerol 3-phosphate in the cytosol. isopentadecanoyl-Diacylglycerol kinase (EC 2.7.1.107), no gene assigned.
- ATP + 1,2-Dianteisopentadecanoyl-sn-glycerol → ADP + 1,2-dianteisopentadecanoyl-sn-glycerol 3-phosphate in the cytosol. anteisopentadecanoyl-Diacylglycerol kinase (EC 2.7.1.107), no gene assigned.
- ATP + 1,2-Diisohexadecanoyl-sn-glycerol → ADP + 1,2-diisohexadecanoyl-sn-glycerol 3-phosphate in the cytosol. isohexadecanoyl-Diacylglycerol kinase (EC 2.7.1.107), no gene assigned.
- 24 CDPglycerol + Diglucosyl-1,2 dipalmitoylglycerol → 24 CMP + Palmitoyllipoteichoic acid (n=24), linked, unsubstituted in the cytosol. palmitoyl-lipoteichoic acid synthesis (n=24), linked, unsubstituted (EC 2.7.8.12), no gene assigned.
- 24 UDP-glucose + Palmitoyllipoteichoic acid (n=24), linked, unsubstituted → 24 UDP + Palmitoyllipoteichoic acid (n=24), linked, glucose substituted in the cytosol. palmitoyl-lipoteichoic acid synthesis (n=24), linked, glucose substituted (EC 2.4.1.52), no gene assigned.
- 24 CDPglycerol + Diglucosyl-1,2 dimyristoylglycerol → 24 CMP + Myristoyllipoteichoic acid (n=24), linked, unsubstituted in the cytosol. myristoyl-lipoteichoic acid synthesis (n=24), linked, unsubstituted (EC 2.7.8.12), no gene assigned.
- 24 UDP-glucose + Myristoyllipoteichoic acid (n=24), linked, unsubstituted → 24 UDP + Myristoyllipoteichoic acid (n=24), linked, glucose substituted in the cytosol. myristoyl-lipoteichoic acid synthesis (n=24), linked, glucose substituted (EC 2.4.1.52), no gene assigned.
- 24 CDPglycerol + Diglucosyl-1,2 distearoylglycerol → 24 CMP + Stearoyllipoteichoic acid (n=24), linked, unsubstituted in the cytosol. stearoyl-lipoteichoic acid synthesis (n=24), linked, unsubstituted (EC 2.7.8.12), no gene assigned.
- 24 UDP-glucose + Stearoyllipoteichoic acid (n=24), linked, unsubstituted → 24 UDP + Stearoyllipoteichoic acid (n=24), linked, glucose substituted in the cytosol. stearoyl-lipoteichoic acid synthesis (n=24), linked, glucose substituted (EC 2.4.1.52), no gene assigned.
- 24 CDPglycerol + Diglucosyl-1,2 diisoheptadecanoylglycerol → 24 CMP + Isoheptadecanoyllipoteichoic acid (n=24), linked, unsubstituted in the cytosol. isoheptadecanoyl-lipoteichoic acid synthesis (n=24), linked, unsubstituted (EC 2.7.8.12), no gene assigned.
- 24 UDP-glucose + Isoheptadecanoyllipoteichoic acid (n=24), linked, unsubstituted → 24 UDP + Isoheptadecanoyllipoteichoic acid (n=24), linked, glucose substituted in the cytosol. isoheptadecanoyl-lipoteichoic acid synthesis (n=24), linked, glucose substituted (EC 2.4.1.52), no gene assigned.
- 24 CDPglycerol + Diglucosyl-1,2 dianteisoheptadecanoylglycerol → 24 CMP + Anteisoheptadecanoyllipoteichoic acid (n=24), linked, unsubstituted in the cytosol. anteisoheptadecanoyl-lipoteichoic acid synthesis (n=24), linked, unsubstituted (EC 2.7.8.12), no gene assigned.
- 24 UDP-glucose + Anteisoheptadecanoyllipoteichoic acid (n=24), linked, unsubstituted → 24 UDP + Anteisoheptadecanoyllipoteichoic acid (n=24), linked, glucose substituted in the cytosol. anteisoheptadecanoyl-lipoteichoic acid synthesis (n=24), linked, glucose substituted (EC 2.4.1.52), no gene assigned.
- 24 CDPglycerol + Diglucosyl-1,2 diisotetradecanoylglycerol → 24 CMP + Isotetradecanoyllipoteichoic acid (n=24), linked, unsubstituted in the cytosol. isotetradecanoyl-lipoteichoic acid synthesis (n=24), linked, unsubstituted (EC 2.7.8.12), no gene assigned.
- 24 UDP-glucose + Isotetradecanoyllipoteichoic acid (n=24), linked, unsubstituted → 24 UDP + Isotetradecanoyllipoteichoic acid (n=24), linked, glucose substituted in the cytosol. isotetradecanoyl-lipoteichoic acid synthesis (n=24), linked, glucose substituted (EC 2.4.1.52), no gene assigned.
- 24 CDPglycerol + Diglucosyl-1,2 diisopentadecanoylglycerol → 24 CMP + Isopentadecanoyllipoteichoic acid (n=24), linked, unsubstituted in the cytosol. isopentadecanoyl-lipoteichoic acid synthesis (n=24), linked, unsubstituted (EC 2.7.8.12), no gene assigned.
- 24 UDP-glucose + Isopentadecanoyllipoteichoic acid (n=24), linked, unsubstituted → 24 UDP + Isopentadecanoyllipoteichoic acid (n=24), linked, glucose substituted in the cytosol. isopentadecanoyl-lipoteichoic acid synthesis (n=24), linked, glucose substituted (EC 2.4.1.52), no gene assigned.
- 24 CDPglycerol + Diglucosyl-1,2 dianteisopentadecanoylglycerol → 24 CMP + Anteisopentadecanoyllipoteichoic acid (n=24), linked, unsubstituted in the cytosol. anteisopentadecanoyl-lipoteichoic acid synthesis (n=24), linked, unsubstituted (EC 2.7.8.12), no gene assigned.
- 24 UDP-glucose + Anteisopentadecanoyllipoteichoic acid (n=24), linked, unsubstituted → 24 UDP + Anteisopentadecanoyllipoteichoic acid (n=24), linked, glucose substituted in the cytosol. anteisopentadecanoyl-lipoteichoic acid synthesis (n=24), linked, glucose substituted (EC 2.4.1.52), no gene assigned.
- 24 CDPglycerol + Diglucosyl-1,2 diisohexadecanoylglycerol → 24 CMP + Isohexadecanoyllipoteichoic acid (n=24), linked, unsubstituted in the cytosol. isohexadecanoyl-lipoteichoic acid synthesis (n=24), linked, unsubstituted (EC 2.7.8.12), no gene assigned.
- 24 UDP-glucose + Isohexadecanoyllipoteichoic acid (n=24), linked, unsubstituted → 24 UDP + Isohexadecanoyllipoteichoic acid (n=24), linked, glucose substituted in the cytosol. isohexadecanoyl-lipoteichoic acid synthesis (n=24), linked, glucose substituted (EC 2.4.1.52), no gene assigned.
- ATP + CoA + H+ + fa1 → PPi + AMP + Iso-C14:0 CoA in the cytosol. fatty-acid--CoA ligase (Iso-C14:0) (EC 6.2.1.3), no gene assigned.
- ATP + CoA + H+ + fa4 → PPi + AMP + Anteiso-C15:0 CoA in the cytosol. fatty-acid--CoA ligase (anteiso-C15:0) (EC 6.2.1.3), no gene assigned.
- ATP + CoA + H+ + fa3 → PPi + AMP + Iso-C15:0 CoA in the cytosol. fatty-acid--CoA ligase (Iso-C15:0) (EC 6.2.1.3), no gene assigned.
- ATP + CoA + H+ + fa6 → PPi + AMP + Iso-C16:0 CoA in the cytosol. fatty-acid--CoA ligase (Iso-C16:0) (EC 6.2.1.3), no gene assigned.
- ATP + CoA + H+ + fa12 → PPi + AMP + Anteiso-C17:0 CoA in the cytosol. fatty-acid--CoA ligase (anteiso-C17:0) (EC 6.2.1.3), no gene assigned.
- ATP + CoA + H+ + fa11 → PPi + AMP + Iso-C17:0 CoA in the cytosol. fatty-acid--CoA ligase (Iso-C17:0) (EC 6.2.1.3), no gene assigned.
- S-Adenosyl-L-methionine + tRNA uridine → S-Adenosyl-homocysteine + H+ + tRNA containing thymine in the cytosol. S-Adenosyl-L-methionine:tRNA (uracil-5-)-methyltransferase (EC 2.1.1.35), no gene assigned.
- S-Adenosyl-L-methionine + tRNA guanine → S-Adenosyl-homocysteine + H+ + tRNA containing N1-methylguanine in the cytosol. S-Adenosyl-L-methionine:tRNA (guanine-N1-)-methyltransferase (EC 2.1.1.31), no gene assigned.
- S-Adenosyl-L-methionine + tRNA guanine → S-Adenosyl-homocysteine + tRNA containing N7-methylguanine in the cytosol. S-Adenosyl-L-methionine:tRNA (guanine-N7-)-methyltransferase (EC 2.1.1.33), no gene assigned.
- H2O + Penicillin G → H+ + Benzylpenicilloic acid in the cytosol. rxn11599 (EC 3.5.2.6), no gene assigned.
- NAD + 4-(Phosphonooxy)-threonine ⇌ NADH + CO2 + 3-Amino-2-oxopropyl phosphate in the cytosol. 4-(phosphonooxy)threonine:NAD oxidoreductase (EC 1.1.1.262), no gene assigned.
- S-Adenosyl-L-methionine + tRNA UpsiC → S-Adenosyl-homocysteine + H+ + tRNA TpsiC in the cytosol. S-Adenosyl-L-methionine:tRNA (uracil-5-)-methyltransferase (EC 2.1.1.35), no gene assigned.
- Fe2+ + Protoporphyrin ⇌ Heme + 2 H+ in the cytosol. ferrochelatase, no gene assigned.
- PPi + AICAR ⇌ PRPP + C04051 in the cytosol. adenine phosphoribosyltransferase (EC 2.4.2.7), no gene assigned.
- H2O + Crotonyl-CoA ⇌ 3-Hydroxybutyryl-CoA in the cytosol. 3-Hydroxybutyryl-CoA-hydratase, no gene assigned.
- NAD + 3-Hydroxybutyryl-CoA ⇌ NADH + H+ + Acetoacetyl-CoA in the cytosol. 3-Hydroxybutyryl-CoA-reductase, no gene assigned.
- NADP + H+ + ferrodoxin (reduced form 4:2) ⇌ NADPH + ferrodoxin (oxidized form 4:2) in the cytosol. ferredoxin-NADP reductase (EC 1.18.1.2), no gene assigned.
- NADH + H+ + methylmenaquinone 7 → NAD + methymenaquinol 7 in the cytosol. NADH dehydrogenase (methylmenaquinone7 & no proton) (EC 1.6.99.3), no gene assigned.
- L-Proline + Ubiquinone-8 → H+ + 1-Pyrroline-5-carboxylate + Ubiquinol-8 in the cytosol. proline oxidase (EC 1.5.1.2), no gene assigned.
- 4-Aminobutanal + 1,3-Propanediamine + FADH2 → H2O + FAD + Spermidine in the cytosol. Spermidine dehydrogenase, no gene assigned.
- 2 Undecaprenyl-diphospho-N-acetylmuramoyl--N-acetylglucosamine-L-ala-D-glu-meso-2-6-diaminopimeloyl-D-ala-D-ala → 2 H+ + 2 Bactoprenyl diphosphate + two linked disacharide pentapeptide murein units (uncrosslinked, middle of chain) in the cytosol. Peptidoglycan subunit synthesis, no gene assigned.
- ATP + N-Acetyl-D-hexosamine ⇌ ADP + N-Acetyl-alpha-D-hexosamine 1-phosphate in the cytosol. ATP:N-acetyl-D-hexosamine 1-phosphotransferase (EC 2.7.1.162), no gene assigned.
- ATP + tRNA uridine + C15812 ⇌ PPi + AMP + C15811 + tRNA containing s2U in the cytosol. [enzyme]-S-sulfanylcysteine:tRNA-uridine sulfurtransferase(ATP-hydrolysing) (EC 2.8.1.4), no gene assigned.
- H2O + N-Acyl-L-homoserine lactone ⇌ N-Acyl-L-homoserine in the cytosol. N-acyl-L-homoserine-lactone lactonohydrolase (EC 3.1.1.81), no gene assigned.
- ATP + Protein tyrosine → ADP + Protein tyrosine phosphate in the cytosol. ATP:[protein]-L-tyrosine O-phosphotransferase (receptor-type) (EC 2.7.10.1, 2.7.10.2, 2.7.12.1, 2.7.12.2), no gene assigned.
- H2O + Protein tyrosine phosphate → Phosphate + H+ + Protein tyrosine in the cytosol. Protein-tyrosine-phosphate phosphohydrolase (EC 3.1.3.48), no gene assigned.
- NADH + H+ + Aldose → NAD + Alditol in the cytosol. Alditol:NAD+ 1-oxidoreductase (EC 1.1.1.21), no gene assigned.
- NADP + Alditol ⇌ NADPH + H+ + Aldose in the cytosol. Alditol:NADP+ 1-oxidoreductase (EC 1.1.1.21), no gene assigned.